# Cardiolipin Biosynthesis CL(a-13:0/i-19:0/20:0/20:0) (SMP0523837)

Organism: Mus musculus
Category: Metabolite Pathway / Metabolic

## Description
Cardiolipin (CL) is an important component of the inner mitochondrial membrane where it constitutes about 20% of the total lipid composition. It is essential for the optimal function of numerous enzymes that are involved in mitochondrial energy metabolism (Wikipedia). Cardiolipin biosynthesis occurs mainly in the mitochondria, but there also exists an alternative synthesis route for CDP-diacylglycerol that takes place in the endoplasmic reticulum. This second route may supplement this pathway. All membrane-localized enzymes are coloured dark green in the image. First, dihydroxyacetone phosphate (or glycerone phosphate) from glycolysis is used by the cytosolic enzyme glycerol-3-phosphate dehydrogenase [NAD(+)] to synthesize sn-glycerol 3-phosphate. Second, the mitochondrial outer membrane enzyme glycerol-3-phosphate acyltransferase esterifies an acyl-group to the sn-1 position of sn-glycerol 3-phosphate to form 1-acyl-sn-glycerol 3-phosphate (lysophosphatidic acid or LPA). Third, the enzyme 1-acyl-sn-glycerol-3-phosphate acyltransferase converts LPA into phosphatidic acid (PA or 1,2-diacyl-sn-glycerol 3-phosphate) by esterifying an acyl-group to the sn-2 position of the glycerol backbone. PA is then transferred to the inner mitochondrial membrane to continue cardiolipin synthesis. Fourth, magnesium-dependent phosphatidate cytidylyltransferase catalyzes the conversion of PA into CDP-diacylglycerol. Fifth, CDP-diacylglycerol--glycerol-3-phosphate 3-phosphatidyltransferase synthesizes phosphatidylglycerophosphate (PGP). Sixth, phosphatidylglycerophosphatase and protein-tyrosine phosphatase dephosphorylates PGP to form phosphatidylglycerol (PG). Last, cardiolipin synthase catalyzes the synthesis of cardiolipin by transferring a phosphatidyl group from a second CDP-diacylglycerol to PG. It requires a divalent metal cation cofactor.

## References
PMID 3027100, PMID 3755721, PMID 3015943, PMID 1721057, PMID 16682971, PMID 16141072